Reactions with no subsystem in an organism or community that the file does not name (part 2 of 2)
Subsystem of filtered-Reactions.tbl (DriesClose/Validation-PaRMMoSaHN), a genome-scale metabolic model of an organism or community that the file does not name. It holds 234 reactions and 125 genes.

108. Na+/K+-exchanging ATPase (rxn10578_c0)
   H2O [cytosol] + ATP [cytosol] + Na+ [cytosol] + K+ [extracellular space] -> H+ [cytosol] + ADP [cytosol] + Phosphate [cytosol] + Na+ [extracellular space] + K+ [cytosol]
   Genes: NOEMGP_01340 or NOEMGP_06055 or NOEMGP_09715

109. potassium sodium antiporter (rxn10820_c0)
   Na+ [extracellular space] + K+ [cytosol] <-> Na+ [cytosol] + K+ [extracellular space]
   Genes: NOEMGP_04310 or NOEMGP_09575 or NOEMGP_13125 or NOEMGP_14595 or NOEMGP_20220 or NOEMGP_22300

110. L-arabinose transport via ABC system (rxn10822_c0)
   H2O [cytosol] + ATP [cytosol] + D-Arabinose [extracellular space] -> H+ [cytosol] + ADP [cytosol] + Phosphate [cytosol] + D-Arabinose [cytosol]
   Genes: NOEMGP_00325 or NOEMGP_06730 or NOEMGP_07875 or NOEMGP_08330

111. ATP phosphohydrolase (polar-amino-acid-importing) (rxn10862_c0), EC 3.6.3.21
   H2O [cytosol] + ATP [cytosol] + Glycine [extracellular space] -> H+ [cytosol] + ADP [cytosol] + Phosphate [cytosol] + Glycine [cytosol]
   Genes: NOEMGP_02210 or NOEMGP_04320 or NOEMGP_09565

112. ATP phosphohydrolase (polar-amino-acid-importing) (rxn10883_c0), EC 3.6.3.21
   H2O [cytosol] + ATP [cytosol] + L-Serine [extracellular space] -> H+ [cytosol] + ADP [cytosol] + Phosphate [cytosol] + L-Serine [cytosol]
   Genes: NOEMGP_02210 or NOEMGP_09360

113. rxn11140 (rxn11140_c0)
   H2O [cytosol] + ATP [cytosol] + Maltodextrin [extracellular space] -> H+ [cytosol] + ADP [cytosol] + Phosphate [cytosol] + Maltodextrin [cytosol]
   Genes: NOEMGP_08330 or NOEMGP_15755

114. phosphate ABC transporter permease protein (rxn11268_c0)
   3 H+ [cytosol] + PPi [cytosol] -> 3 H+ [extracellular space] + PPi [extracellular space]
   Genes: NOEMGP_10755

115. transport of lactate [extraorganism-cytosol](secondary symport) (rxn12365_c0)
   H+ [extracellular space] + L-Lactate [periplasm] <-> H+ [cytosol] + L-Lactate [cytosol]
   Genes: NOEMGP_10720 or NOEMGP_11985

116. L-lactate reversible transport via proton symport (rxn05602_c0)
   H+ [extracellular space] + L-Lactate [extracellular space] <-> H+ [cytosol] + L-Lactate [cytosol]
   Genes: NOEMGP_10720 or NOEMGP_11985

117. L-lactate transport out via proton antiport (rxn10818_c0)
   L-Lactate [cytosol] + H+ [extracellular space] -> H+ [cytosol] + L-Lactate [extracellular space]
   Genes: NOEMGP_10720 or NOEMGP_11985

118. transport of fumarate [extraorganism-cytosol](secondary symport) (rxn12423_c0)
   H+ [extracellular space] + Fumarate [periplasm] <-> H+ [cytosol] + Fumarate [cytosol]
   Genes: NOEMGP_14620 or NOEMGP_15230 or NOEMGP_22300

119. Transport of dicarboxylates, extracellular (rxn05561_c0), EC 2.A.56.-.-
   2 H+ [extracellular space] + Fumarate [extracellular space] <-> 2 H+ [cytosol] + Fumarate [cytosol]
   Genes: NOEMGP_14620 or NOEMGP_15230 or NOEMGP_22300

120. FUMt3 (rxn10901_c0)
   Fumarate [cytosol] + H+ [extracellular space] -> H+ [cytosol] + Fumarate [extracellular space]
   Genes: NOEMGP_14620 or NOEMGP_15230 or NOEMGP_22300

121. transport of p-hydroxybenzoate [extraorganism-cytosol](secondary symport) (rxn12433_c0)
   H+ [extracellular space] + 4-Hydroxybenzoate [periplasm] <-> H+ [cytosol] + 4-Hydroxybenzoate [cytosol]
   Genes: NOEMGP_15275

122. 4-Hydroxybenzoate transport via proton symport (rxn12549_c0)
   H+ [extracellular space] + 4-Hydroxybenzoate [extracellular space] <-> H+ [cytosol] + 4-Hydroxybenzoate [cytosol]
   Genes: NOEMGP_15275

123. transport of benzoate [periplasm-cytosol](secondary symport) irreversible (rxn12435_c0)
   H+ [extracellular space] + Benzoate [extracellular space] <-> H+ [cytosol] + Benzoate [cytosol]
   Genes: NOEMGP_15275 or NOEMGP_22300

124. transport of l-tyrosine [extraorganism-cytosol](secondary symport) (rxn12459_c0)
   H+ [extracellular space] + L-Tyrosine [periplasm] <-> H+ [cytosol] + L-Tyrosine [cytosol]
   Genes: NOEMGP_01045 or NOEMGP_05125

125. TYRt6 (rxn05301_c0), EC 2.A.3.1.-
   H+ [extracellular space] + L-Tyrosine [extracellular space] <-> H+ [cytosol] + L-Tyrosine [cytosol]
   Genes: NOEMGP_01045 or NOEMGP_05125

126. L-tyrosine transport in via proton antiport (vacuolar) (rxn13411_c0)
   L-Tyrosine [cytosol] + H+ [extracellular space] -> H+ [cytosol] + L-Tyrosine [extracellular space]
   Genes: NOEMGP_01045 or NOEMGP_05125

127. transport of fe+2 [extraorganism-cytosol](secondary symport) (rxn12504_c0)
   H+ [extracellular space] + Fe2+ [periplasm] -> H+ [cytosol] + Fe2+ [cytosol]
   Genes: NOEMGP_06445

128. Transport of Fe2+ (rxn08473_c0)
   H+ [extracellular space] + Fe2+ [extracellular space] <-> H+ [cytosol] + Fe2+ [cytosol]
   Genes: NOEMGP_06445

129. iron (Fe+2) transport out via proton antiport (periplasm) (rxn08474_c0)
   H+ [extracellular space] + Fe2+ [cytosol] -> H+ [cytosol] + Fe2+ [extracellular space]
   Genes: NOEMGP_06445

130. iron (II) transport via ABC system (rxn05555_c0)
   H2O [cytosol] + ATP [cytosol] + Fe2+ [extracellular space] -> H+ [cytosol] + ADP [cytosol] + Phosphate [cytosol] + Fe2+ [cytosol]
   Genes: NOEMGP_00145 or NOEMGP_01235 or NOEMGP_05190 or NOEMGP_05380 or NOEMGP_11965 or NOEMGP_13585 or NOEMGP_14830 or NOEMGP_15755 or NOEMGP_17700 or NOEMGP_18965 or NOEMGP_19085 or NOEMGP_19090 or NOEMGP_21585

131. Itaconate transport via proton symport (rxn12562_c0)
   2 H+ [extracellular space] + Itaconate [extracellular space] <-> 2 H+ [cytosol] + Itaconate [cytosol]
   Genes: NOEMGP_15230 or NOEMGP_22300

132. NADH-Ubiquinone Oxidoreductase (Na+ translocating) (rxn13753_c0)
   H+ [cytosol] + NADH [cytosol] + 2 Na+ [cytosol] + Ubiquinone-8 [cytosol] -> NAD [cytosol] + 2 Na+ [extracellular space] + Ubiquinol-8 [cytosol]
   Genes: NOEMGP_01045 or NOEMGP_01175 or NOEMGP_01790 or NOEMGP_03295 or NOEMGP_04310 or NOEMGP_04340 or NOEMGP_06520 or NOEMGP_06980 or NOEMGP_07360 or NOEMGP_07985 or NOEMGP_09050 or NOEMGP_09060 or NOEMGP_10720 or NOEMGP_11095 or NOEMGP_11985 or NOEMGP_12825 or NOEMGP_14575 or NOEMGP_14595 or NOEMGP_15275 or NOEMGP_15385 or NOEMGP_17035 or NOEMGP_18220 or NOEMGP_20045 or NOEMGP_20145 or NOEMGP_20220 or NOEMGP_21135 or NOEMGP_22300 or NOEMGP_22520

133. 4-Aminobutyrate transport via ABC system (rxn13794_c0)
   H2O [cytosol] + ATP [cytosol] + GABA [extracellular space] -> H+ [cytosol] + ADP [cytosol] + Phosphate [cytosol] + GABA [cytosol]
   Genes: NOEMGP_02205 or NOEMGP_15755

134. D-mannose transport via ABC system (rxn13849_c0)
   H2O [cytosol] + ATP [cytosol] + D-Mannose [extracellular space] -> H+ [cytosol] + ADP [cytosol] + Phosphate [cytosol] + D-Mannose [cytosol]
   Genes: NOEMGP_06250 or NOEMGP_08330 or NOEMGP_13275

135. D-mannitol transport via ABC system (rxn13853_c0)
   H2O [cytosol] + ATP [cytosol] + D-Mannitol [extracellular space] -> H+ [cytosol] + ADP [cytosol] + Phosphate [cytosol] + D-Mannitol [cytosol]
   Genes: NOEMGP_08330

136. Deoxycholate transporter (rxn43262_c0)
   H+ [cytosol] + Deoxycholate [cytosol] <-> H+ [extracellular space] + Deoxycholate [extracellular space]
   Genes: NOEMGP_04340 or NOEMGP_17035 or NOEMGP_21135

137. folate ABC transporter (rxn90019_c0)
   H2O [cytosol] + ATP [cytosol] + Folate [extracellular space] -> H+ [cytosol] + ADP [cytosol] + Phosphate [cytosol] + Folate [cytosol]
   Genes: NOEMGP_16340

138. H2Ot5 (rxn05319_c0)
   H2O [extracellular space] <-> H2O [cytosol]

139. Ammonia transport via diffusion (rxn05466_c0)
   NH3 [extracellular space] <-> NH3 [cytosol]

140. CO2 transporter via diffusion (rxn05467_c0)
   CO2 [extracellular space] <-> CO2 [cytosol]

141. O2 transport via diffusion (rxn05468_c0)
   O2 [extracellular space] <-> O2 [cytosol]

142. 5-Methylthio-D-ribose transport in/out via proton symport (rxn05481_c0)
   H+ [extracellular space] + 5-Methylthio-D-ribose [extracellular space] <-> H+ [cytosol] + 5-Methylthio-D-ribose [cytosol]

143. (R)-Propane-1,2-diol transport via diffusion (extracellular to periplasm) (rxn07919_c0)
   (R)-1,2-Propanediol [cytosol] <-> (R)-1,2-Propanediol [extracellular space]

144. (S)-Propane-1,2-diol transport via diffusion (extracellular to periplasm) (rxn07921_c0)
   1,2-Propanediol [cytosol] <-> 1,2-Propanediol [extracellular space]

145. acetaldehyde transport via diffusion (extracellular to periplasm) (rxn08032_c0)
   Acetaldehyde [cytosol] <-> Acetaldehyde [extracellular space]

146. Cyanide transport via diffusion (extracellular to periplasm) (rxn08276_c0)
   HCN [cytosol] <-> HCN [extracellular space]

147. Dimethyl sulfoxide transport via diffusion (extracellular to periplasm) (rxn08358_c0)
   DMSO [cytosol] <-> DMSO [extracellular space]

148. Dimethyl sulfide transport via diffusion (extracellular to periplasm) (rxn08359_c0)
   Methyl sulfide [cytosol] <-> Methyl sulfide [extracellular space]

149. ethanol transport via diffusion (extracellular to periplasm) (rxn08428_c0)
   Ethanol [cytosol] <-> Ethanol [extracellular space]

150. formaldehyde transport via diffusion (extracellular to periplasm) (rxn08461_c0)
   Formaldehyde [cytosol] <-> Formaldehyde [extracellular space]

151. Glyceraldehyde transport via diffusion (extracellular to periplasm) (rxn08635_c0)
   D-Glyceraldehyde [cytosol] <-> D-Glyceraldehyde [extracellular space]

152. hydrogen peroxide transport via diffusion (external) (rxn08685_c0)
   H2O2 [cytosol] <-> H2O2 [extracellular space]

153. h2s transport (periplasm) (rxn08689_c0)
   H+ [cytosol] + H2S [cytosol] <-> H+ [extracellular space] + H2S [extracellular space]

154. hydrogen transport via diffusion (extracellular to periplasm) (rxn08691_c0)
   H2 [cytosol] <-> H2 [extracellular space]

155. Indole transport via diffusion (extracellular to periplasm) (rxn08751_c0)
   indol [cytosol] <-> indol [extracellular space]

156. nitrious oxide transport via diffusion (extracellular to periplasm) (rxn08966_c0)
   Nitrous oxide [cytosol] <-> Nitrous oxide [extracellular space]

157. nitric oxide transport via diffusion (extracellular to periplasm) (rxn09008_c0)
   NO [cytosol] <-> NO [extracellular space]

158. propanal transport via diffusion (extracellular to periplasm) (rxn09169_c0)
   Propanal [cytosol] <-> Propanal [extracellular space]

159. Trimethylamine N-oxide transport via diffusion (extracellular to periplasm) (rxn09317_c0)
   (CH3)3NO [cytosol] <-> (CH3)3NO [extracellular space]

160. Methanethiol Transport (rxn10470_c0)
   MTTL [extracellular space] <-> MTTL [cytosol]

161. Methane Transport (rxn10471_c0)
   Methane [extracellular space] <-> Methane [cytosol]

162. CO transporter via diffusion (rxn10480_c0)
   H+ [extracellular space] + CO [cytosol] <-> H+ [cytosol] + CO [extracellular space]

163. Methanol diffusion (rxn10570_c0)
   Methanol [extracellular space] <-> Methanol [cytosol]

164. Nitrogen exchange, diffusion (rxn10577_c0)
   N2 [extracellular space] <-> N2 [cytosol]

165. Ex16 (rxn31154_c0)
   hn [extracellular space] <-> hn [cytosol]

166. TrnRxn_cpd03662 (rxn39175_c0)
   n-Butanol [cytosol] <-> n-Butanol [extracellular space]

167. Acetone diffusion (rxn90022_c0)
   Acetone [cytosol] <-> Acetone [extracellular space]

168. rxn90023_c0
   1,3-Propanediol [cytosol] <-> 1,3-Propanediol [extracellular space]

169. Heme transport via ABC system (rxn05148_c0)
   H2O [cytosol] + ATP [cytosol] + Heme [extracellular space] -> H+ [cytosol] + ADP [cytosol] + Phosphate [cytosol] + Heme [cytosol]
   Genes: NOEMGP_05380 or NOEMGP_13625

170. heme-transporting ATPase (rxn09115_c0), EC 3.6.3.41
   H2O [cytosol] + ATP [cytosol] + Heme [cytosol] -> H+ [cytosol] + ADP [cytosol] + Phosphate [cytosol] + Heme [extracellular space]
   Genes: NOEMGP_05380 or NOEMGP_13625

171. zinc transport via ABC system (rxn05150_c0), EC 3.A.1.15.-, 7.2.2.s
   H2O [cytosol] + ATP [cytosol] + Zn2+ [extracellular space] -> H+ [cytosol] + ADP [cytosol] + Phosphate [cytosol] + Zn2+ [cytosol]
   Genes: NOEMGP_01235 or NOEMGP_09320 or NOEMGP_12710 or NOEMGP_14025 or NOEMGP_16795 or NOEMGP_18965

172. Zn2+-exporting ATPase (rxn09388_c0), EC 3.6.3.5, 7.2.2.j
   H2O [cytosol] + ATP [cytosol] + Zn2+ [cytosol] -> H+ [cytosol] + ADP [cytosol] + Phosphate [cytosol] + Zn2+ [extracellular space]
   Genes: NOEMGP_01235 or NOEMGP_09320 or NOEMGP_12710 or NOEMGP_14025 or NOEMGP_16795 or NOEMGP_18965

173. zinc (Zn+2) transport out via proton antiport (periplasm) (rxn09389_c0)
   Zn2+ [cytosol] + 2 H+ [extracellular space] <-> 2 H+ [cytosol] + Zn2+ [extracellular space]
   Genes: NOEMGP_06445 or NOEMGP_17035 or NOEMGP_21135

174. ATP phosphohydrolase (polar-amino-acid-importing) (rxn05151_c0), EC 3.6.3.21
   H2O [cytosol] + ATP [cytosol] + L-Lysine [extracellular space] -> H+ [cytosol] + ADP [cytosol] + Phosphate [cytosol] + L-Lysine [cytosol]
   Genes: NOEMGP_09360 or NOEMGP_09370 or NOEMGP_11760 or NOEMGP_17965

175. L-lysine transport out via proton antiport reversible (rxn05305_c0)
   L-Lysine [cytosol] + H+ [extracellular space] -> H+ [cytosol] + L-Lysine [extracellular space]
   Genes: NOEMGP_12825 or NOEMGP_14620

176. Lysine transporter (rxn08854_c0)
   L-Lysine [extracellular space] + H+ [extracellular space] <-> H+ [cytosol] + L-Lysine [cytosol]
   Genes: NOEMGP_12825 or NOEMGP_14620

177. ATP phosphohydrolase (polar-amino-acid-importing) (rxn05154_c0), EC 3.6.3.21, 3.A.1.3.-
   H2O [cytosol] + ATP [cytosol] + L-Arginine [extracellular space] -> H+ [cytosol] + ADP [cytosol] + Phosphate [cytosol] + L-Arginine [cytosol]
   Genes: NOEMGP_09360 or NOEMGP_09370 or NOEMGP_11760

178. Arginine symporter (rxn05303_c0)
   L-Arginine [extracellular space] + H+ [extracellular space] <-> H+ [cytosol] + L-Arginine [cytosol]
   Genes: NOEMGP_01045 or NOEMGP_02910 or NOEMGP_14620 or NOEMGP_16330 or NOEMGP_17385

179. L-arginine transport out via proton antiport (cytoplasm to periplasm) (rxn08154_c0)
   L-Arginine [cytosol] + H+ [extracellular space] -> H+ [cytosol] + L-Arginine [extracellular space]
   Genes: NOEMGP_01045 or NOEMGP_02910 or NOEMGP_14620 or NOEMGP_16330 or NOEMGP_17385

180. ATP phosphohydrolase (polar-amino-acid-importing) (rxn05155_c0), EC 3.6.3.21, 7.4.2.1
   H2O [cytosol] + ATP [cytosol] + L-Glutamine [extracellular space] -> H+ [cytosol] + ADP [cytosol] + Phosphate [cytosol] + L-Glutamine [cytosol]
   Genes: NOEMGP_09360 or NOEMGP_11760 or NOEMGP_17965

181. Na+ Glutamine symporter (rxn05216_c0)
   L-Glutamine [extracellular space] + Na+ [extracellular space] <-> L-Glutamine [cytosol] + Na+ [cytosol]
   Genes: NOEMGP_20145 or NOEMGP_22300

182. L-glutamine reversible transport via proton symport (rxn09678_c0)
   L-Glutamine [extracellular space] + H+ [extracellular space] <-> H+ [cytosol] + L-Glutamine [cytosol]
   Genes: NOEMGP_20145 or NOEMGP_22300

183. L-glutamine transport in via proton antiport (vacuolar) (rxn13301_c0)
   L-Glutamine [cytosol] + H+ [extracellular space] -> H+ [cytosol] + L-Glutamine [extracellular space]
   Genes: NOEMGP_20145 or NOEMGP_22300

184. ornithine transport via ABC system (rxn05156_c0), EC 3.6.3.21
   H2O [cytosol] + ATP [cytosol] + Ornithine [extracellular space] -> H+ [cytosol] + ADP [cytosol] + Phosphate [cytosol] + Ornithine [cytosol]
   Genes: NOEMGP_09360 or NOEMGP_11760

185. Arginine permease (rxn05628_c0)
   Ornithine [extracellular space] + H+ [extracellular space] <-> H+ [cytosol] + Ornithine [cytosol]
   Genes: NOEMGP_01045 or NOEMGP_02910 or NOEMGP_14620 or NOEMGP_16330

186. ornithine mitochondrial transport via proton antiport (rxn09731_c0)
   Ornithine [cytosol] + H+ [extracellular space] -> H+ [cytosol] + Ornithine [extracellular space]
   Genes: NOEMGP_01045 or NOEMGP_02910 or NOEMGP_14620 or NOEMGP_16330

187. monosaccharide-transporting ATPase (rxn05160_c0), EC 3.6.3.17
   H2O [cytosol] + ATP [cytosol] + D-Ribose [extracellular space] -> H+ [cytosol] + ADP [cytosol] + Phosphate [cytosol] + D-Ribose [cytosol]
   Genes: NOEMGP_07875 or NOEMGP_09290 or NOEMGP_17280

188. D-ribose transport out via ABC system (rxn05644_c0), EC 3.A.1.2.-
   H2O [cytosol] + ATP [cytosol] + D-Ribose [cytosol] -> H+ [cytosol] + ADP [cytosol] + Phosphate [cytosol] + D-Ribose [extracellular space]
   Genes: NOEMGP_07875 or NOEMGP_09290 or NOEMGP_17280

189. ATP phosphohydrolase (polar-amino-acid-importing) (rxn05164_c0), EC 3.6.3.21
   H2O [cytosol] + ATP [cytosol] + L-Histidine [extracellular space] -> H+ [cytosol] + ADP [cytosol] + Phosphate [cytosol] + L-Histidine [cytosol]
   Genes: NOEMGP_02210 or NOEMGP_02900 or NOEMGP_04320 or NOEMGP_09360 or NOEMGP_09370 or NOEMGP_11760

190. HISt2 (rxn05299_c0)
   L-Histidine [extracellular space] + H+ [extracellular space] <-> H+ [cytosol] + L-Histidine [cytosol]
   Genes: NOEMGP_14620 or NOEMGP_16820

191. L-histidine transport in via proton antiport (vacuolar) (rxn13314_c0)
   L-Histidine [cytosol] + H+ [extracellular space] -> H+ [cytosol] + L-Histidine [extracellular space]
   Genes: NOEMGP_14620 or NOEMGP_16820

192. Cobalt-ABC transport (rxn05166_c0)
   H2O [cytosol] + ATP [cytosol] + Co2+ [extracellular space] -> H+ [cytosol] + ADP [cytosol] + Phosphate [cytosol] + Co2+ [cytosol]
   Genes: NOEMGP_04940 or NOEMGP_14025 or NOEMGP_16340 or NOEMGP_16795

193. Cobalt (Co+2) ABC transporter (periplasm) (rxn08239_c0)
   H2O [cytosol] + ATP [cytosol] + Co2+ [cytosol] -> H+ [cytosol] + ADP [cytosol] + Phosphate [cytosol] + Co2+ [extracellular space]
   Genes: NOEMGP_04940 or NOEMGP_14025 or NOEMGP_16340 or NOEMGP_16795

194. cobalt (Co+2) transport out via proton antiport (periplasm) (rxn08240_c0)
   Co2+ [cytosol] + 2 H+ [extracellular space] <-> 2 H+ [cytosol] + Co2+ [extracellular space]
   Genes: NOEMGP_06445 or NOEMGP_17035 or NOEMGP_21135

195. ATP phosphohydrolase (polar-amino-acid-importing) (rxn05169_c0), EC 3.6.3.21
   H2O [cytosol] + ATP [cytosol] + L-Threonine [extracellular space] -> H+ [cytosol] + ADP [cytosol] + Phosphate [cytosol] + L-Threonine [cytosol]
   Genes: NOEMGP_02210 or NOEMGP_09360

196. THRt2 (rxn05300_c0)
   L-Threonine [extracellular space] + H+ [extracellular space] <-> H+ [cytosol] + L-Threonine [cytosol]
   Genes: NOEMGP_22300

197. L-threonine efflux transport via proton antiport (periplasm) (rxn09304_c0)
   L-Threonine [cytosol] + H+ [extracellular space] -> H+ [cytosol] + L-Threonine [extracellular space]
   Genes: NOEMGP_22300

198. L-threonine  via sodium symport (periplasm) (rxn09306_c0)
   L-Threonine [extracellular space] + Na+ [extracellular space] <-> L-Threonine [cytosol] + Na+ [cytosol]
   Genes: NOEMGP_22300

199. transport of l-threonine [cytosol-extraorganism](secondary antiport) (rxn12456_c0)
   L-Threonine [cytosol] + H+ [extracellular space] <-> H+ [cytosol] + L-Threonine [periplasm]
   Genes: NOEMGP_22300

200. nickel transport via ABC system (rxn05174_c0), EC 3.6.3.24, 7.2.2.i
   H2O [cytosol] + ATP [cytosol] + Ni2+ [extracellular space] -> H+ [cytosol] + ADP [cytosol] + Phosphate [cytosol] + Ni2+ [cytosol]
   Genes: NOEMGP_04940 or NOEMGP_05215 or NOEMGP_05220 or NOEMGP_06055 or NOEMGP_06075 or NOEMGP_06080 or NOEMGP_13625 or NOEMGP_14025 or NOEMGP_16795

201. Nickle (Ni+2) ABC transporter (periplasm) (rxn08989_c0)
   H2O [cytosol] + ATP [cytosol] + Ni2+ [cytosol] -> H+ [cytosol] + ADP [cytosol] + Phosphate [cytosol] + Ni2+ [extracellular space]
   Genes: NOEMGP_04940 or NOEMGP_05215 or NOEMGP_05220 or NOEMGP_06055 or NOEMGP_06075 or NOEMGP_06080 or NOEMGP_13625 or NOEMGP_14025 or NOEMGP_16795

202. nickle (Ni+2) transport out via proton antiport (periplasm) (rxn08990_c0)
   Ni2+ [cytosol] + 2 H+ [extracellular space] <-> 2 H+ [cytosol] + Ni2+ [extracellular space]
   Genes: NOEMGP_04340 or NOEMGP_06445 or NOEMGP_21135

203. spermidine transport via ABC system (rxn05175_c0), EC 3.6.3.31
   H2O [cytosol] + ATP [cytosol] + Spermidine [extracellular space] -> H+ [cytosol] + ADP [cytosol] + Phosphate [cytosol] + Spermidine [cytosol]
   Genes: NOEMGP_11965

204. spermidine transport in via proton antiport (rxn05652_c0)
   Spermidine [cytosol] + H+ [extracellular space] -> H+ [cytosol] + Spermidine [extracellular space]
   Genes: NOEMGP_21230

205. Transport of spermidine, extracellular (rxn09660_c0)
   Spermidine [extracellular space] + H+ [extracellular space] -> H+ [cytosol] + Spermidine [cytosol]
   Genes: NOEMGP_21230

206. nonpolar-amino-acid-transporting ATPase (rxn05179_c0), EC 3.6.3.22
   H2O [cytosol] + ATP [cytosol] + L-Isoleucine [extracellular space] -> H+ [cytosol] + ADP [cytosol] + Phosphate [cytosol] + L-Isoleucine [cytosol]
   Genes: NOEMGP_02210

207. L-isoleucine transport in via sodium symport (rxn05241_c0)
   L-Isoleucine [extracellular space] + Na+ [extracellular space] <-> L-Isoleucine [cytosol] + Na+ [cytosol]
   Genes: NOEMGP_07985

208. Branched chain amino acid:H+ symporter (Isoleucine) (rxn05244_c0)
   L-Isoleucine [extracellular space] + H+ [extracellular space] <-> H+ [cytosol] + L-Isoleucine [cytosol]
   Genes: NOEMGP_07985

209. L-isoleucine transport in via proton antiport (vacuolar) (rxn13321_c0)
   L-Isoleucine [cytosol] + H+ [extracellular space] -> H+ [cytosol] + L-Isoleucine [extracellular space]
   Genes: NOEMGP_07985

210. nonpolar-amino-acid-transporting ATPase (rxn05219_c0), EC 3.6.3.22
   H2O [cytosol] + ATP [cytosol] + L-Methionine [extracellular space] -> H+ [cytosol] + ADP [cytosol] + Phosphate [cytosol] + L-Methionine [cytosol]
   Genes: NOEMGP_02210 or NOEMGP_02900

211. L-methionine transport out via proton antiport (rxn05615_c0)
   L-Methionine [cytosol] + H+ [extracellular space] -> H+ [cytosol] + L-Methionine [extracellular space]
   Genes: NOEMGP_06030

212. L-methionine reversible transport via proton symport (rxn09672_c0)
   H+ [extracellular space] + L-Methionine [extracellular space] <-> H+ [cytosol] + L-Methionine [cytosol]
   Genes: NOEMGP_06030

213. ATP phosphohydrolase (polar-amino-acid-importing) (rxn05237_c0), EC 3.6.3.21
   H2O [cytosol] + ATP [cytosol] + L-Cysteine [extracellular space] -> H+ [cytosol] + ADP [cytosol] + Phosphate [cytosol] + L-Cysteine [cytosol]
   Genes: NOEMGP_17965 or NOEMGP_18675 or NOEMGP_21585

214. L-cysteine export via ABC system (cytoplasm to periplasm) (rxn08280_c0)
   H2O [cytosol] + ATP [cytosol] + L-Cysteine [cytosol] -> H+ [cytosol] + ADP [cytosol] + Phosphate [cytosol] + L-Cysteine [extracellular space]
   Genes: NOEMGP_17965 or NOEMGP_18675 or NOEMGP_21585

215. L-cysteine reversible transport via proton symport (rxn09690_c0)
   H+ [extracellular space] + L-Cysteine [extracellular space] <-> H+ [cytosol] + L-Cysteine [cytosol]
   Genes: NOEMGP_21135 or NOEMGP_22300

216. L-asparagine transport in via proton symport (rxn05508_c0)
   H+ [extracellular space] + L-Asparagine [extracellular space] <-> H+ [cytosol] + L-Asparagine [cytosol]
   Genes: NOEMGP_20145

217. L-asparagine transport in via proton antiport (vacuolar) (rxn13229_c0)
   L-Asparagine [cytosol] + H+ [extracellular space] -> H+ [cytosol] + L-Asparagine [extracellular space]
   Genes: NOEMGP_20145

218. L-asparagine transport via ABC system (periplasm) (rxn08160_c0), EC 3.6.3.21
   H2O [cytosol] + ATP [cytosol] + L-Asparagine [extracellular space] -> H+ [cytosol] + ADP [cytosol] + Phosphate [cytosol] + L-Asparagine [cytosol]
   Genes: NOEMGP_09360 or NOEMGP_11760

219. calcium efflux  via ABC system (rxn05513_c0), EC 3.6.3.-, 3.6.3.8, 7.2.2.h
   H2O [cytosol] + ATP [cytosol] + Ca2+ [cytosol] -> H+ [cytosol] + ADP [cytosol] + Phosphate [cytosol] + Ca2+ [extracellular space]
   Genes: NOEMGP_06055 or NOEMGP_09715 or NOEMGP_14025 or NOEMGP_20775

220. calcium transport in/out via proton antiporter (rxn05514_c0), EC 2.A.19.-.-
   2 H+ [extracellular space] + Ca2+ [cytosol] <-> 2 H+ [cytosol] + Ca2+ [extracellular space]
   Genes: NOEMGP_06445

221. calcium transport via ABC system (rxn10447_c0), EC 3.6.3.-
   H2O [cytosol] + ATP [cytosol] + Ca2+ [extracellular space] -> H+ [cytosol] + ADP [cytosol] + Phosphate [cytosol] + Ca2+ [cytosol]
   Genes: NOEMGP_06055 or NOEMGP_09715 or NOEMGP_14025 or NOEMGP_20775

222. calcium / sodium antiporter (1:1) (rxn08188_c0)
   3 Na+ [extracellular space] + Ca2+ [cytosol] -> 3 Na+ [cytosol] + Ca2+ [extracellular space]
   Genes: NOEMGP_06445

223. Cadmium-translocating P-type ATPase (rxn05516_c0), EC 3.6.3.3, 3.6.3.46, 3.A.3.-.-
   H2O [cytosol] + ATP [cytosol] + Cd2+ [cytosol] -> H+ [cytosol] + ADP [cytosol] + Phosphate [cytosol] + Cd2+ [extracellular space]
   Genes: NOEMGP_01235 or NOEMGP_06055 or NOEMGP_14025 or NOEMGP_16795

224. cadmium (Cd+2) transport out via proton antiport (periplasm) (rxn08196_c0)
   H+ [extracellular space] + Cd2+ [cytosol] <-> H+ [cytosol] + Cd2+ [extracellular space]
   Genes: NOEMGP_17035 or NOEMGP_21135

225. cadmium transport in via ABC system (rxn10453_c0)
   H2O [cytosol] + ATP [cytosol] + Cd2+ [extracellular space] -> H+ [cytosol] + ADP [cytosol] + Phosphate [cytosol] + Cd2+ [cytosol]
   Genes: NOEMGP_01235 or NOEMGP_06055 or NOEMGP_14025 or NOEMGP_16795

226. Copper-transporting ATPase (rxn05528_c0), EC 3.6.3.-, 3.6.3.4, 3.A.3.-.-
   H2O [cytosol] + ATP [cytosol] + Cu2+ [cytosol] -> H+ [cytosol] + ADP [cytosol] + Phosphate [cytosol] + Cu2+ [extracellular space]
   Genes: NOEMGP_01235 or NOEMGP_14025 or NOEMGP_16795

227. copper transport out via proton antiport (rxn08275_c0)
   H+ [extracellular space] + Cu2+ [cytosol] <-> H+ [cytosol] + Cu2+ [extracellular space]
   Genes: NOEMGP_04340 or NOEMGP_17035 or NOEMGP_21135

228. Copper transport via ABC system (rxn10481_c0)
   H2O [cytosol] + ATP [cytosol] + Cu2+ [extracellular space] -> H+ [cytosol] + ADP [cytosol] + Phosphate [cytosol] + Cu2+ [cytosol]
   Genes: NOEMGP_01235 or NOEMGP_14025 or NOEMGP_16795

229. ATP phosphohydrolase (molybdate-importing) (rxn05619_c0), EC 3.6.3.29, 3.A.1.8.-
   H2O [cytosol] + ATP [cytosol] + Molybdate [extracellular space] -> H+ [cytosol] + ADP [cytosol] + Phosphate [cytosol] + Molybdate [cytosol]
   Genes: NOEMGP_08330 or NOEMGP_13585 or NOEMGP_15755

230. molybdate transport via diffusion (extracellular to periplasm) (rxn08956_c0)
   Molybdate [cytosol] <-> Molybdate [extracellular space]

231. nitrite transport in via proton symport, reversible (rxn05625_c0)
   H+ [extracellular space] + Nitrite [extracellular space] <-> H+ [cytosol] + Nitrite [cytosol]
   Genes: NOEMGP_00240

232. nitrite transport out via proton antiport (rxn05626_c0)
   Nitrite [cytosol] + H+ [extracellular space] -> H+ [cytosol] + Nitrite [extracellular space]
   Genes: NOEMGP_00240

233. Transport of succinate, extracellular (rxn05654_c0), EC 2.A.56.-.-
   2 H+ [extracellular space] + Succinate [extracellular space] <-> 2 H+ [cytosol] + Succinate [cytosol]
   Genes: NOEMGP_14620 or NOEMGP_15230 or NOEMGP_22300

234. succinate transport out via proton antiport (periplasm) (rxn09270_c0)
   Succinate [cytosol] + H+ [extracellular space] -> H+ [cytosol] + Succinate [extracellular space]
   Genes: NOEMGP_14620 or NOEMGP_15230 or NOEMGP_22300